Reactions with no subsystem in Pseudomonas fluorescens (strain Pf0-1) (part 4 of 6)
Subsystem of Path2Models BMID000000141144, a genome-scale metabolic model of Pseudomonas fluorescens (strain Pf0-1). It holds 826 reactions and 679 genes.

reaction | equation | compartment | EC | gene rule | PMID
MNXR24120_i | 2 H(+) + an epoxyqueuosine34 in tRNA + adenine + L-methionine zwitterion <=> a 7-aminomethyl-7-deazaguanosine34 in tRNA + S-adenosyl-L-methionine | intracellular | 2.4.99.17 | MetaCyc_GJBD_4688_MONOMER | -
MNXR63854_i | 7-ammoniomethyl-7-deazaguanine + a guanine34 in tRNA <=> a 7-aminomethyl-7-deazaguanosine34 in tRNA + guanine | intracellular | 2.4.2.29 | MetaCyc_GJBD_4687_MONOMER | -
MNXR24172_i | H2O + guanosine <=> aldehydo-D-ribose + guanine | intracellular | 3.2.2.1 | - | -
MNXR24255_i | beta-D-ribose <=> aldehydo-D-ribose | intracellular | - | - | -
MNXR62118_i | H(+) + ADP + D-ribose 5-phosphate <=> aldehydo-D-ribose + ATP | intracellular | 2.7.1.15 | MetaCyc_GJBD_1961_MONOMER | -
MNXR6175_i | H2O + uridine <=> uracil + aldehydo-D-ribose | intracellular | 3.2.2.3 | - | -
MNXR20082_i | H2O + adenosine <=> adenine + aldehydo-D-ribose | intracellular | 3.2.2.7 | MetaCyc_GJBD_1963_MONOMER | -
MNXR22786_i | H(+) + ribose-1-arsenate + dihydrolipoate <=> lipoate + aldehydo-D-ribose + arsenite(1-) | intracellular | - | MetaCyc_GJBD_4288_MONOMER | -
MNXR5507_i | H2O + cytidine <=> aldehydo-D-ribose + cytosine | intracellular | 3.2.2.- | - | -
ATP:3'-dephospho-CoA 5-triphosphoribosyltransferase | adenine + 2'-(5''-triphosphoribosyl)-3'-dephospho-CoA <=> ATP + 3'-dephospho-CoA(2-) | intracellular | 2.7.8.25 | MetaCyc_GJBD_5390_MONOMER | -
MNXR24137_i | uracil + an AP(apurinic or apyrimidinic) site created by glycosylic bond cleavage <=> a DNA with uracil | intracellular | 3.2.2.27 | MetaCyc_GJBD_1371_MONOMER | -
MNXR62085_i | H(+) + queuine + a guanine34 in tRNA <=> guanine + queuosine at position 34 of a tRNA | intracellular | 2.4.2.29 | MetaCyc_GJBD_4687_MONOMER | -
MNXR49556_i | an epoxyqueuosine34 in tRNA <=> queuosine at position 34 of a tRNA | intracellular | - | MetaCyc_GJBD_525_MONOMER | -
MNXR23725_i | H(+) + S-adenosyl-L-homocysteine + ubiquinol-10 <=> S-adenosyl-L-methionine + 3-demethylubiquinol-10 | intracellular | 2.1.1.64 | MetaCyc_GJBD_4135_MONOMER | -
MNXR1632_i | H(+) + S-adenosyl-L-homocysteine + ubiquinol-8 <=> S-adenosyl-L-methionine + 3-demethylubiquinol-8 | intracellular | 2.1.1.64 | MetaCyc_GJBD_2205_MONOMER or MetaCyc_GJBD_4135_MONOMER | -
MNXR5286_i | H(+) + 2 S-adenosyl-L-homocysteine + precorrin-2(7-) <=> 2 S-adenosyl-L-methionine + uroporphyrinogen III(8-) | intracellular | 2.1.1.107 | MetaCyc_GJBD_1806_MONOMER | -
MNXR23718_i | H(+) + ubiquinol-7 + S-adenosyl-L-homocysteine <=> S-adenosyl-L-methionine + 3-demethylubiquinol-7 | intracellular | 2.1.1.64 | - | -
MNXR710_i | H(+) + S-adenosyl-L-homocysteine + menaquinol-8 <=> S-adenosyl-L-methionine + 2-demethylmenaquinol-8 | intracellular | 2.1.1.163 | MetaCyc_GJBD_395_MONOMER | -
MNXR57397_i | H(+) + N1-methylguanine745 in 23S rRNA + S-adenosyl-L-homocysteine <=> guanine745 in 23S rRNA + S-adenosyl-L-methionine | intracellular | 2.1.1.187 | MetaCyc_GJBD_1106_MONOMER | -
MNXR35271_i | H(+) + S-adenosyl-L-homocysteine + ubiquinol-9 <=> S-adenosyl-L-methionine + 3-demethylubiquinol-9 | intracellular | 2.1.1.64 | - | -
MNXR13760_i | H(+) + S-adenosyl-L-homocysteine + ubiquinol-6 <=> S-adenosyl-L-methionine + 3-demethylubiquinol-6 | intracellular | 2.1.1.64 | MetaCyc_GJBD_4135_MONOMER | -
MNXR57541_i | H(+) + S-adenosyl-L-homocysteine + N1-methylguanine9 in tRNA <=> guanine9 in tRNA + S-adenosyl-L-methionine | intracellular | 2.1.1.221 | MetaCyc_GJBD_1040_MONOMER | -
MNXR57540_i | H(+) + S-adenosyl-L-homocysteine + N1-methylguanine37 in tRNA <=> guanine37 in tRNA + S-adenosyl-L-methionine | intracellular | 2.1.1.228 | MetaCyc_GJBD_1040_MONOMER | -
MNXR57387_i | H(+) + N2-methylguanine1207 in 16S rRNA + S-adenosyl-L-homocysteine <=> guanine1207 in 16S rRNA + S-adenosyl-L-methionine | intracellular | 2.1.1.172 | MetaCyc_GJBD_4780_MONOMER or MetaCyc_GJBD_4969_MONOMER | -
MNXR63742_i | H(+) + S-adenosyl-L-homocysteine + tacrolimus (anhydrous) <=> 31-O-desmethylFK-506 + S-adenosyl-L-methionine | intracellular | - | MetaCyc_GJBD_314_MONOMER | -
MNXR62389_i | S-adenosyl-L-homocysteine + malonyl-CoA methyl ester <=> S-adenosyl-L-methionine + malonyl-CoA | intracellular | 2.1.1.197 | - | -
MNXR63875_i | a biotinylated [BCCP dimer] + malonyl-CoA <=> a carboxylated-biotinylated [BCCP dimer] + acetyl-CoA(4-) | intracellular | 6.4.1.2 | MetaCyc_GJBD_629_MONOMER or MetaCyc_GJBD_1136_MONOMER or MetaCyc_GJBD_1932_MONOMER | -
MNXR62627_i | CoA + 3-oxohexanoyl-CoA <=> acetyl-CoA(4-) + butanoyl-CoA | intracellular | 2.3.1.16 | MetaCyc_GJBD_666_MONOMER or MetaCyc_GJBD_3927_MONOMER or MetaCyc_GJBD_4150_MONOMER | -
MNXR22325_i | CoA + 3,22-dioxochol-4-en-24-oyl-CoA <=> acetyl-CoA(4-) + 3-oxo-23,24-bisnorchol-4-en-22-oyl-CoA | intracellular | 2.3.1.16 | MetaCyc_GJBD_666_MONOMER or MetaCyc_GJBD_3927_MONOMER or MetaCyc_GJBD_4150_MONOMER | -
MNXR61995_i | CoA + 3-oxo-fatty acyl-CoA(4-) <=> acetyl-CoA(4-) + a 2,3,4-saturated fatty acyl CoA | intracellular | 2.3.1.16 | MetaCyc_GJBD_666_MONOMER or MetaCyc_GJBD_3927_MONOMER or MetaCyc_GJBD_4150_MONOMER | -
MNXR63113_i | CoA + 3-oxodecanoyl-CoA <=> acetyl-CoA(4-) + octanoyl-CoA(4-) | intracellular | 2.3.1.16 | - | -
MNXR55229_i | 3 H(+) + acetyl-CoA(4-) + 3-hydroxyadipyl-CoA <=> CoA + 2-[(1R,6S)-1,6-dihydroxycyclohexa-2,4-dien-1-yl]acetyl-coA + 2 H2O | intracellular | - | MetaCyc_GJBD_1370_MONOMER or MetaCyc_GJBD_2910_MONOMER or MetaCyc_GJBD_3175_MONOMER or MetaCyc_GJBD_4003_MONOMER | -
MNXR63950_i | CoA + 3-oxo-5,6-dehydrosuberyl-CoA <=> acetyl-CoA(4-) + 2,3-dehydroadipyl-CoA | intracellular | 2.3.1.16, 2.3.1.n11 | MetaCyc_GJBD_1290_MONOMER | -
MNXR63951_i | H2O + 2,3-dehydroadipyl-CoA <=> 3-hydroxyadipyl-CoA | intracellular | 4.2.1.17 | MetaCyc_GJBD_1370_MONOMER or MetaCyc_GJBD_2910_MONOMER or MetaCyc_GJBD_3175_MONOMER or MetaCyc_GJBD_4003_MONOMER or MetaCyc_GJBD_1771_MONOMER or MetaCyc_GJBD_2912_MONOMER or MetaCyc_GJBD_2928_MONOMER or MetaCyc_GJBD_4042_MONOMER or MetaCyc_GJBD_4515_MONOMER | -
MNXR63213_i | CoA + 3-oxoadipyl-CoA(5-) <=> acetyl-CoA(4-) + succinyl-CoA | intracellular | 2.3.1.174 | MetaCyc_GJBD_3927_MONOMER | -
MNXR61630_i | 3-oxo monocarboxylic acid + succinyl-CoA <=> 3-oxo-fatty acyl-CoA(4-) + succinate(2-) | intracellular | 2.8.3.5 | MetaCyc_GJBD_2115_MONOMER | -
MNXR52112_i | succinate(2-) + a menaquinone <=> a menaquinol + fumarate(2-) | intracellular | 1.3.5.4 | MetaCyc_GJBD_2789_MONOMER | -
MNXR63934_i | protoporphyrinogen(2-) + 3 a menaquinone <=> 3 a menaquinol + Protoporphyrin | intracellular | 1.3.5.3 | - | -
MNXR52452_i | a menaquinol + oxaloacetate <=> a menaquinone + (S)-malate | intracellular | 1.1.5.4 | - | -
MNXR37177_i | a quinone + (S)-malate <=> a quinol + oxaloacetate | intracellular | 1.1.5.4 | MetaCyc_GJBD_2141_MONOMER or MetaCyc_GJBD_4792_MONOMER | -
NADPH:quinone oxidoreductase | H(+) + a quinone + NADPH <=> a quinol + NADP(+) | intracellular | 1.6.5.10, 1.6.5.2 | MetaCyc_GJBD_729_MONOMER or MetaCyc_GJBD_733_MONOMER or MetaCyc_GJBD_3581_MONOMER | -
MNXR1262_i | H(+) + cobalt-precorrin-6A + NADPH <=> cobalt-precorrin-6B + NADP(+) | intracellular | - | MetaCyc_GJBD_611_MONOMER | -
MNXR17541_i | H(+) + S-adenosyl-L-homocysteine + cobalt-precorrin-7 <=> S-adenosyl-L-methionine + cobalt-precorrin-6B | intracellular | 2.1.1.- | MetaCyc_GJBD_613_MONOMER | -
R02961 | H(+) + DNA-6-Methyl-Amino-Purines + S-adenosyl-L-homocysteine <=> DNA-Adenines + S-adenosyl-L-methionine | intracellular | 2.1.1.72 | MetaCyc_GJBD_4815_MONOMER | -
MNXR61481_i | H(+) + S-adenosyl-L-homocysteine + a DNA-N4-methylcytosine <=> DNA-Cytosines + S-adenosyl-L-methionine | intracellular | 2.1.1.113 | MetaCyc_GJBD_4815_MONOMER | -
MNXR64212_i | H(+) + S-adenosyl-L-homocysteine + a tRNA containing 5-methyluridine54 <=> S-adenosyl-L-methionine + a tRNA uridine54 | intracellular | 2.1.1.35 | MetaCyc_GJBD_4977_MONOMER | -
RXN-13826 | precorrin-7: C44H52N4O14 + S-adenosyl-L-methionine <=> precorrin-8X(7-) + S-adenosyl-L-homocysteine + 2 H(+) | intracellular | - | MetaCyc_GJBD_613_MONOMER | -
RXN-13824 | precorrin-6B + S-adenosyl-L-methionine <=> precorrin-7: C44H52N4O14 + S-adenosyl-L-homocysteine + CO(2) + 3 H(+) | intracellular | - | MetaCyc_GJBD_613_MONOMER | -
MNXR57399_i | H(+) + 5-methyluracil747 in 23S rRNA + S-adenosyl-L-homocysteine <=> uracil747 in 23S rRNA + S-adenosyl-L-methionine | intracellular | 2.1.1.189 | MetaCyc_GJBD_4278_MONOMER | -
S-Adenosyl-L-methionine:unsaturated-phospholipid methyltransferase (cyclizing) | H(+) + S-adenosyl-L-homocysteine + a phospholipid cyclopropane fatty acid <=> a phospholipid olefinic fatty acid + S-adenosyl-L-methionine | intracellular | 2.1.1.79 | MetaCyc_GJBD_5753_MONOMER or MetaCyc_GJBD_4809_MONOMER | -
S-adenosyl-L-methionine:tRNA 5-methylaminomethyl-2-thiouridine methyltransferase | H(+) + S-adenosyl-L-homocysteine + tRNA containing 5-methylaminomethyl-2-thiouridylate <=> S-adenosyl-L-methionine + a tRNA containing 5-aminomethyl-2-thiouridine | intracellular | 2.1.1.61 | MetaCyc_GJBD_4152_MONOMER or MetaCyc_GJBD_3643_MONOMER | -
MNXR9219_i | 2 H(+) + S-adenosyl-L-methionine + cobalt-precorrin-7 <=> CO(2) + S-adenosyl-L-homocysteine + cobalt-precorrin-8x | intracellular | 2.1.1.196 | MetaCyc_GJBD_613_MONOMER | -
MNXR37818_i | cobalt-precorrin-8x <=> cobyrinate | intracellular | - | MetaCyc_GJBD_615_MONOMER | -
MNXR37815_i | H(+) + S-adenosyl-L-homocysteine + cobalt-precorrin-3 <=> S-adenosyl-L-methionine + cobalt-precorrin-2 | intracellular | 2.1.1.151 | MetaCyc_GJBD_616_MONOMER | -
MNXR63613_i | 4 H(+) + cobalt-precorrin-2 <=> precorrin-2(7-) + Co(2+) | intracellular | 4.99.1.3 | - | -
MNXR61936_i | 2 H(+) + NADH(2-) + sirohydrochlorin <=> H(+) + precorrin-2(7-) + NAD(+) | intracellular | 1.3.1.76 | MetaCyc_GJBD_3628_MONOMER | -
MNXR23934_i | H(+) + NADH(2-) + a trans-octadec-2-enoyl-[acp] <=> a stearoyl-[acp] + NAD(+) | intracellular | 1.3.1.9 | - | -
MNXR63775_i | H2O + a stearoyl-[acp] <=> H(+) + stearate + holo-[acyl-carrier protein] | intracellular | 3.1.2.14 | - | -
MNXR38007_i | 1-palmitoyl-sn-glycerol 3-phosphate + a palmitoyl-[acp] <=> dipalmitoyl phosphatidate + holo-[acyl-carrier protein] | intracellular | 2.3.1.51 | MetaCyc_GJBD_1770_MONOMER | -
MNXR37887_i | H2O + a palmitoyl-[acp] <=> H(+) + palmitate + holo-[acyl-carrier protein] | intracellular | 3.1.2.14 | - | -
MNXR37884_i | CO(2) + a 3-oxo-myristoyl-[acp] + holo-[acyl-carrier protein] <=> a dodecanoyl-[acp] + a malonyl-[acp] | intracellular | 2.3.1.41 | MetaCyc_GJBD_430_MONOMER or MetaCyc_GJBD_433_MONOMER or MetaCyc_GJBD_1755_MONOMER or MetaCyc_GJBD_3702_MONOMER or MetaCyc_GJBD_4092_MONOMER or MetaCyc_GJBD_4209_MONOMER or MetaCyc_GJBD_4273_MONOMER or MetaCyc_GJBD_4777_MONOMER | -
RXN3O-1803 | a palmitoyl-[acp] + a malonyl-[acp] <=> a 3-oxo-stearoyl-[acp] + CO(2) + holo-[acyl-carrier protein] | intracellular | - | MetaCyc_GJBD_430_MONOMER or MetaCyc_GJBD_433_MONOMER or MetaCyc_GJBD_1755_MONOMER or MetaCyc_GJBD_3702_MONOMER or MetaCyc_GJBD_4092_MONOMER or MetaCyc_GJBD_4209_MONOMER or MetaCyc_GJBD_4273_MONOMER or MetaCyc_GJBD_4777_MONOMER | -
MNXR36837_i | CO(2) + a 3-oxoacyl-[acp] + holo-[acyl-carrier protein] <=> a 2,3,4-saturated fatty acyl-[acp] + a malonyl-[acp] | intracellular | 2.3.1.41 | MetaCyc_GJBD_1444_MONOMER or MetaCyc_GJBD_1547_MONOMER or MetaCyc_GJBD_4093_MONOMER or MetaCyc_GJBD_430_MONOMER or MetaCyc_GJBD_433_MONOMER or MetaCyc_GJBD_1755_MONOMER or MetaCyc_GJBD_3702_MONOMER or MetaCyc_GJBD_4092_MONOMER or MetaCyc_GJBD_4209_MONOMER or MetaCyc_GJBD_4273_MONOMER or MetaCyc_GJBD_4777_MONOMER | -
MNXR20331_i | H(+) + a trans-2-enoyl-[acyl-carrier protein] + NADPH <=> NADP(+) + a 2,3,4-saturated fatty acyl-[acp] | intracellular | 1.3.1.10 | MetaCyc_GJBD_1755_MONOMER or MetaCyc_GJBD_3702_MONOMER or MetaCyc_GJBD_4777_MONOMER | -
MNXR23861_i | H(+) + NADPH + an acetoacetyl-[acp] <=> NADP(+) + a (R)-3-hydroxybutanoyl-[acp] | intracellular | 1.1.1.100 | MetaCyc_GJBD_665_MONOMER or MetaCyc_GJBD_1755_MONOMER or MetaCyc_GJBD_1781_MONOMER or MetaCyc_GJBD_3702_MONOMER or MetaCyc_GJBD_4211_MONOMER or MetaCyc_GJBD_4571_MONOMER or MetaCyc_GJBD_4777_MONOMER | -
MNXR20006_i | H2O + a crotonyl-[acp] <=> a (R)-3-hydroxybutanoyl-[acp] | intracellular | 4.2.1.59 | MetaCyc_GJBD_1755_MONOMER or MetaCyc_GJBD_3702_MONOMER or MetaCyc_GJBD_4777_MONOMER | -
RXN3O-5293 | a stearoyl-[acp] + NADP(+) <=> a trans-octadec-2-enoyl-[acp] + NADPH + H(+) | intracellular | - | MetaCyc_GJBD_1755_MONOMER or MetaCyc_GJBD_3702_MONOMER or MetaCyc_GJBD_4777_MONOMER | -
MNXR23883_i | H(+) + NADPH + a trans hexadecenoyl-[acp] <=> a palmitoyl-[acp] + NADP(+) | intracellular | 1.3.1.39 | MetaCyc_GJBD_1755_MONOMER or MetaCyc_GJBD_3702_MONOMER or MetaCyc_GJBD_4777_MONOMER | -
MNXR62742_i | H(+) + NADPH + a 3-oxo-docosapentaenoyl [acp] <=> NADP(+) + 3R-hydroxy-docosapentaenoyl [acp] | intracellular | 1.1.1.100 | MetaCyc_GJBD_665_MONOMER or MetaCyc_GJBD_1755_MONOMER or MetaCyc_GJBD_1781_MONOMER or MetaCyc_GJBD_3702_MONOMER or MetaCyc_GJBD_4211_MONOMER or MetaCyc_GJBD_4571_MONOMER or MetaCyc_GJBD_4777_MONOMER | -
MNXR19616_i | H(+) + NADPH + a 3-oxoacyl-[acp] <=> NADP(+) + a (3R)-3-hydroxyacyl-[acyl-carrier protein] | intracellular | 1.1.1.100 | MetaCyc_GJBD_665_MONOMER or MetaCyc_GJBD_1755_MONOMER or MetaCyc_GJBD_1781_MONOMER or MetaCyc_GJBD_3702_MONOMER or MetaCyc_GJBD_4211_MONOMER or MetaCyc_GJBD_4571_MONOMER or MetaCyc_GJBD_4777_MONOMER | -
MNXR19611_i | H2O + a trans-2-enoyl-[acyl-carrier protein] <=> a (3R)-3-hydroxyacyl-[acyl-carrier protein] | intracellular | 4.2.1.59 | MetaCyc_GJBD_1755_MONOMER or MetaCyc_GJBD_3702_MONOMER or MetaCyc_GJBD_4777_MONOMER | -
MNXR23876_i | H(+) + NADPH + a trans dodec-2-enoyl-[acp] <=> NADP(+) + a dodecanoyl-[acp] | intracellular | 1.3.1.39 | - | -
MNXR23952_i | H(+) + NADH(2-) + a trans dodec-2-enoyl-[acp] <=> a dodecanoyl-[acp] + NAD(+) | intracellular | 1.3.1.9 | - | -
MNXR63796_i | H(+) + a dodecanoyl-[acp] + malonyl-CoA <=> CoA + CO(2) + a 3-oxo-myristoyl-[acp] | intracellular | 2.3.1.41 | MetaCyc_GJBD_430_MONOMER or MetaCyc_GJBD_433_MONOMER or MetaCyc_GJBD_1755_MONOMER or MetaCyc_GJBD_3702_MONOMER or MetaCyc_GJBD_4092_MONOMER or MetaCyc_GJBD_4209_MONOMER or MetaCyc_GJBD_4273_MONOMER or MetaCyc_GJBD_4777_MONOMER | -
3-methyl-2-oxobutanoate:NAD+ oxidoreductase (CoA-mehtylpropanoylating) | CoA + 3-methyl-2-oxobutanoate + NAD(+) <=> NADH(2-) + CO(2) + isobutyryl-CoA | intracellular | 1.2.1.25 | MetaCyc_GJBD_3512_MONOMER | -
MNXR22552_i | NADH(2-) + CO(2) + D-ribulose 5-phosphate(2-) <=> 6-phosphonatooxy-D-gluconate + NAD(+) | intracellular | 1.1.1.- | - | -
MNXR23949_i | H(+) + NADH(2-) + a trans hex-2-enoyl-[acp] <=> a hexanoyl-[acp] + NAD(+) | intracellular | 1.3.1.9 | - | -
MNXR23866_i | H(+) + NADPH + a trans hex-2-enoyl-[acp] <=> NADP(+) + a hexanoyl-[acp] | intracellular | 1.3.1.39 | - | -
MNXR63793_i | H(+) + a hexanoyl-[acp] + malonyl-CoA <=> CoA + CO(2) + a 3-oxo-octanoyl-[acp] | intracellular | 2.3.1.41 | MetaCyc_GJBD_430_MONOMER or MetaCyc_GJBD_433_MONOMER or MetaCyc_GJBD_1755_MONOMER or MetaCyc_GJBD_3702_MONOMER or MetaCyc_GJBD_4092_MONOMER or MetaCyc_GJBD_4209_MONOMER or MetaCyc_GJBD_4273_MONOMER or MetaCyc_GJBD_4777_MONOMER | -
MNXR23868_i | H(+) + NADPH + a 3-oxo-octanoyl-[acp] <=> a (R)-3-hydroxyoctanoyl-[acp] + NADP(+) | intracellular | 1.1.1.100 | - | -
MNXR20007_i | H2O + a trans oct-2-enoyl-[acp] <=> a (R)-3-hydroxyoctanoyl-[acp] | intracellular | 4.2.1.59 | - | -
MNXR23869_i | H(+) + NADPH + a trans oct-2-enoyl-[acp] <=> NADP(+) + an octanoyl-[acp] | intracellular | 1.3.1.39 | - | -
MNXR63794_i | H(+) + an octanoyl-[acp] + malonyl-CoA <=> CoA + CO(2) + a 3-oxo-decanoyl-[acp] | intracellular | 2.3.1.41 | MetaCyc_GJBD_430_MONOMER or MetaCyc_GJBD_433_MONOMER or MetaCyc_GJBD_1755_MONOMER or MetaCyc_GJBD_3702_MONOMER or MetaCyc_GJBD_4092_MONOMER or MetaCyc_GJBD_4209_MONOMER or MetaCyc_GJBD_4273_MONOMER or MetaCyc_GJBD_4777_MONOMER | -
MNXR23871_i | H(+) + NADPH + a 3-oxo-decanoyl-[acp] <=> NADP(+) + an (R)-3-hydroxydecanoyl-[acp] | intracellular | 1.1.1.100 | - | -
MNXR20342_i | H2O + a trans-Δ2-decenoyl-[acp] <=> an (R)-3-hydroxydecanoyl-[acp] | intracellular | 4.2.1.59 | MetaCyc_GJBD_1755_MONOMER or MetaCyc_GJBD_3702_MONOMER or MetaCyc_GJBD_4777_MONOMER | -
MNXR23872_i | H(+) + NADPH + a trans-Δ2-decenoyl-[acp] <=> NADP(+) + a decanoyl-[acp] | intracellular | 1.3.1.39 | - | -
MNXR23862_i | H(+) + NADPH + a crotonyl-[acp] <=> NADP(+) + a butyryl-[acp] | intracellular | 1.3.1.39 | MetaCyc_GJBD_1755_MONOMER or MetaCyc_GJBD_3702_MONOMER or MetaCyc_GJBD_4777_MONOMER | -
MNXR63615_i | H(+) + L-arabinono-1,4-lactone + NADPH <=> L-arabinopyranose + NADP(+) | intracellular | 1.1.1.- | - | -
MNXR62581_i | H(+) + plastoquinone-9 + NADPH <=> plastoquinol-9 + NADP(+) | intracellular | 1.6.5.2 | - | -
nitric oxide, NADPH2:oxygen oxidoreductase | H(+) + 2 nitrate + NADP(+) <=> 2 nitric oxide + 2 dioxygen + NADPH | intracellular | 1.14.12.17 | MetaCyc_GJBD_4719_MONOMER | -
superoxide:superoxide oxidoreductase | 2 H(+) + 2 superoxide <=> hydrogen peroxide + dioxygen | intracellular | 1.15.1.1 | MetaCyc_GJBD_4552_MONOMER | -
MNXR62587_i | 5 H(+) + 2 H2O + 2 L-glutamine residue <=> 5 H(+) + 2 an ubiquinol + dioxygen | intracellular | 1.10.3.10, 1.10.3.11 | MetaCyc_GJBD_3433_MONOMER or MetaCyc_GJBD_3434_MONOMER or MetaCyc_GJBD_4971_MONOMER or MetaCyc_GJBD_4972_MONOMER | -
MNXR63906_i | 4 H(+) + 2 H2O + 2 L-glutamine residue <=> 4 H(+) + 2 an ubiquinol + dioxygen | intracellular | 1.10.3.- | MetaCyc_GJBD_3433_MONOMER or MetaCyc_GJBD_3434_MONOMER or MetaCyc_GJBD_4971_MONOMER or MetaCyc_GJBD_4972_MONOMER | -
MNXR63907_i | 8 H(+) + 2 H2O + 2 L-glutamine residue <=> 8 H(+) + 2 an ubiquinol + dioxygen | intracellular | 1.10.3.10 | MetaCyc_GJBD_4713_MONOMER | -
MNXR62045_i | 5 H(+) + NADH(2-) + L-glutamine residue <=> 4 H(+) + an ubiquinol + NAD(+) | intracellular | 1.6.5.3 | MetaCyc_GJBD_3660_MONOMER or MetaCyc_GJBD_3650_MONOMER or MetaCyc_GJBD_3651_MONOMER or MetaCyc_GJBD_3653_MONOMER or MetaCyc_GJBD_3655_MONOMER or MetaCyc_GJBD_3656_MONOMER or MetaCyc_GJBD_3657_MONOMER or MetaCyc_GJBD_3658_MONOMER or MetaCyc_GJBD_3659_MONOMER or MetaCyc_GJBD_3661_MONOMER or MetaCyc_GJBD_3662_MONOMER | -
MNXR64189_i | succinate(2-) + L-glutamine residue <=> an ubiquinol + fumarate(2-) | intracellular | 1.3.5.1 | MetaCyc_GJBD_1633_MONOMER or MetaCyc_GJBD_1634_MONOMER or MetaCyc_GJBD_1635_MONOMER or MetaCyc_GJBD_1636_MONOMER | -
MNXR61449_i | 2 a reduced c-type cytochrome + L-glutamine residue <=> an ubiquinol + 2 ferricytochrome c | intracellular | 1.10.2.2 | MetaCyc_GJBD_4760_MONOMER | -
MNXR63912_i | H(+) + NADH(2-) + L-glutamine residue <=> an ubiquinol + NAD(+) | intracellular | 1.6.5.3, 1.6.5.9 | MetaCyc_GJBD_3660_MONOMER | -
acyl-[acyl-carrier-protein]:NAD+ oxidoreductase | H(+) + NADH(2-) + a trans-2-enoyl-[acyl-carrier protein] <=> NAD(+) + acyl-[acyl-carrier protein] | intracellular | 1.3.1.9 | MetaCyc_GJBD_2216_MONOMER | -
RXN-13835 | acyl-[acyl-carrier protein] + a reduced flavodoxin + dioxygen <=> a 7-hydroxy-long-chain acyl-[acp]: + an oxidized flavodoxin + H2O | intracellular | - | - | -
RXN-13991 | a 7,8-dihydroxy-long-chain acyl-[acp]: + dioxygen + a reduced flavodoxin <=> 7-oxoheptanoyl-[acyl-carrier-protein]: + an n-alkanal + 2 H2O + an oxidized flavodoxin | intracellular | - | - | -
RXN-13834 | acyl-[acyl-carrier protein] + 2 a reduced flavodoxin + 3 dioxygen <=> a pimelyl-[acp] + an n-alkanal + 2 an oxidized flavodoxin + 3 H2O + H(+) | intracellular | - | - | -
RXN-13836 | a 7-hydroxy-long-chain acyl-[acp]: + a reduced flavodoxin + dioxygen <=> a 7,8-dihydroxy-long-chain acyl-[acp]: + an oxidized flavodoxin + H2O | intracellular | - | - | -
MNXR24365_i | H2O + dATP + an oxidized flavodoxin <=> ATP + a reduced flavodoxin | intracellular | - | - | -
MNXR24001_i | H2O + NAD(+) + 3-dimethylsulfoniopropionaldehyde <=> 2 H(+) + NADH(2-) + S,S-dimethyl-beta-propiothetin | intracellular | 1.2.1.3 | MetaCyc_GJBD_5012_MONOMER or MetaCyc_GJBD_5068_MONOMER | -
MNXR26379_i | 2 H(+) + NADH(2-) + urate <=> 9H-xanthine + H2O + NAD(+) | intracellular | 1.17.1.4 | MetaCyc_GJBD_1824_MONOMER or MetaCyc_GJBD_2146_MONOMER | -
MNXR22555_i | H2O + D-glyceraldehyde 3-phosphate + NAD(+) <=> 2 H(+) + NADH(2-) + 3-phospho-D-glycerate | intracellular | 1.2.1.3 | MetaCyc_GJBD_5012_MONOMER or MetaCyc_GJBD_5068_MONOMER | -
MNXR62107_i | H2O + NAD(+) + a primary alcohol <=> H(+) + NADH(2-) + alkyl hydroperoxide | intracellular | 1.8.1.- | MetaCyc_GJBD_1391_MONOMER or MetaCyc_GJBD_2971_MONOMER or MetaCyc_GJBD_3249_MONOMER or MetaCyc_GJBD_3485_MONOMER or MetaCyc_GJBD_3603_MONOMER or MetaCyc_GJBD_3847_MONOMER or MetaCyc_GJBD_4587_MONOMER | -
MNXR57437_i | A + alkyl hydroperoxide <=> 2 a primary alcohol | intracellular | 1.11.2.3 | MetaCyc_GJBD_2240_MONOMER | -
Glycerophosphodiester glycerophosphohydrolase | H2O + glycerol 1-phosphodiester <=> H(+) + sn-glycerol 3-phosphate(2-) + a primary alcohol | intracellular | 3.1.4.46 | MetaCyc_GJBD_3910_MONOMER or MetaCyc_GJBD_4379_MONOMER | -
MNXR61450_i | [protein]-disulfide + H2O + a primary alcohol <=> alkyl hydroperoxide + 2 peptidyl-cysteine | intracellular | 1.11.1.15 | MetaCyc_GJBD_5505_MONOMER | -
MNXR63926_i | thioredoxin + alkyl hydroperoxide <=> thioredoxin disulfide + H2O + a primary alcohol | intracellular | 1.11.1.15 | MetaCyc_GJBD_5505_MONOMER | -
2'-Deoxyribonucleoside diphosphate:oxidized-thioredoxin 2'-oxidoreductase | thioredoxin + ribonucleoside diphosphate <=> thioredoxin disulfide + H2O + 2'-deoxyribonucleoside diphosphate | intracellular | 1.17.4.1 | MetaCyc_GJBD_4306_MONOMER or MetaCyc_GJBD_4360_MONOMER | -
MNXR61487_i | a DNA containing 6-O-methylguanine + peptidyl-cysteine <=> DNA (without 6-O-methylguanine) + a protein-S-methyl-L-cysteine | intracellular | 2.1.1.63 | MetaCyc_GJBD_1220_MONOMER or MetaCyc_GJBD_2197_MONOMER or MetaCyc_GJBD_2984_MONOMER or MetaCyc_GJBD_3613_MONOMER | -
MNXR55516_i | Ubiquinone-8 + sn-glycerol 3-phosphate(2-) <=> ubiquinol-8 + glycerone phosphate | intracellular | 1.1.5.3, 1.1.99.5 | MetaCyc_GJBD_4600_MONOMER | -
MNXR49865_i | glycerone phosphate + an electron-transfer-related quinol <=> an electron-transfer-related quinone + sn-glycerol 3-phosphate(2-) | intracellular | 1.1.5.3 | MetaCyc_GJBD_4600_MONOMER | -
MNXR49244_i | pyruvate + an electron-transfer-related quinol <=> an electron-transfer-related quinone + (R)-lactate | intracellular | 1.1.5.- | MetaCyc_GJBD_4283_MONOMER | -
MNXR61446_i | 2 H(+) + 2 a reduced cytochrome c-553 + pyruvate <=> 2 an oxidized cytochrome c-553 + (R)-lactate | intracellular | 1.1.2.5 | MetaCyc_GJBD_4283_MONOMER | -
MNXR63856_i | sn-glycerol 1-phosphate(2-) + a diacylglycerol prolipoprotein <=> a prolipoprotein + sn-glycerol 3-phosphate(2-) | intracellular | - | MetaCyc_GJBD_5463_MONOMER | -
MNXR61799_i | a prolipoprotein + H2O <=> a cleaved lipoprotein signal peptide + lipoprotein | intracellular | 3.4.23.36 | MetaCyc_GJBD_4930_MONOMER | -
MNXR63889_i | H(+) + ADP + 3-(3-sn-phosphatidyl)-sn-glycerol 1-phosphate <=> ATP + sn-glycerol 3-phosphate(2-) | intracellular | - | MetaCyc_GJBD_4012_MONOMER | -
RXN-13805 | hexadecanedioyl-CoA: C37H60N7O19P3S + sn-glycerol 3-phosphate(2-) <=> CoA + 1-C16:0-DCA-2-LPA: C19H35O9P | intracellular | - | MetaCyc_GJBD_4213_MONOMER or MetaCyc_GJBD_1103_MONOMER | -
MNXR62610_i | H(+) + NADH(2-) + 3-oxodecanoyl-CoA <=> (S)-3-hydroxydecanoyl-CoA + NAD(+) | intracellular | 1.1.1.35 | MetaCyc_GJBD_282_MONOMER or MetaCyc_GJBD_1767_MONOMER or MetaCyc_GJBD_2800_MONOMER or MetaCyc_GJBD_3928_MONOMER | -
MNXR62629_i | H(+) + NADH(2-) + 3-oxohexanoyl-CoA <=> (S)-3-hydroxyhexanoyl-CoA + NAD(+) | intracellular | 1.1.1.35 | MetaCyc_GJBD_282_MONOMER or MetaCyc_GJBD_1767_MONOMER or MetaCyc_GJBD_2800_MONOMER or MetaCyc_GJBD_3928_MONOMER | -
MNXR21331_i | H(+) + NADH(2-) + 4-hydroxybenzoyl-acetyl-CoA <=> 3-(4-hydroxyphenyl)-3-hydroxy-propionyl-CoA + NAD(+) | intracellular | 1.1.1.35 | MetaCyc_GJBD_282_MONOMER or MetaCyc_GJBD_1767_MONOMER or MetaCyc_GJBD_2800_MONOMER or MetaCyc_GJBD_3928_MONOMER | -
MNXR21330_i | H2O + 4-coumaroyl-CoA <=> 3-(4-hydroxyphenyl)-3-hydroxy-propionyl-CoA | intracellular | 4.2.1.17 | MetaCyc_GJBD_1370_MONOMER or MetaCyc_GJBD_2910_MONOMER or MetaCyc_GJBD_3175_MONOMER or MetaCyc_GJBD_4003_MONOMER or MetaCyc_GJBD_1771_MONOMER or MetaCyc_GJBD_2912_MONOMER or MetaCyc_GJBD_2928_MONOMER or MetaCyc_GJBD_4042_MONOMER or MetaCyc_GJBD_4515_MONOMER | -
MNXR22345_i | H(+) + NADH(2-) + 3-[(3aS,4S,5R,7aS)-5-hydroxy-7a-methyl-1-oxo-octahydro-1H-inden-4-yl]-3-oxopropanoyl-CoA <=> NAD(+) + 3-[(3aS,4S,5R,7aS)-5-hydroxy-7a-methyl-1-oxo-octahydro-1H-inden-4-yl]-3-hydroxypropanoyl-CoA | intracellular | 1.1.1.35 | MetaCyc_GJBD_282_MONOMER or MetaCyc_GJBD_1767_MONOMER or MetaCyc_GJBD_2800_MONOMER or MetaCyc_GJBD_3928_MONOMER | -
MNXR22344_i | H2O + (2E)-3-[(3aS,4S,5R,7aS)-5-hydroxy-7a-methyl-1-oxo-octahydro-1H-inden-4-yl]prop-2-enoyl-CoA <=> 3-[(3aS,4S,5R,7aS)-5-hydroxy-7a-methyl-1-oxo-octahydro-1H-inden-4-yl]-3-hydroxypropanoyl-CoA | intracellular | 4.2.1.- | - | -
MNXR23091_i | 2 H2O + L-1-piperideine-6-carboxylate + NAD(+) <=> H(+) + NADH(2-) + L-2-aminoadipate | intracellular | 1.2.1.- | MetaCyc_GJBD_560_MONOMER | -
MNXR22324_i | H(+) + NADH(2-) + 3,22-dioxochol-4-en-24-oyl-CoA <=> NAD(+) + 22-hydroxy-3-oxochol-4-en-24-oyl-CoA | intracellular | 1.1.1.35 | MetaCyc_GJBD_282_MONOMER or MetaCyc_GJBD_1767_MONOMER or MetaCyc_GJBD_2800_MONOMER or MetaCyc_GJBD_3928_MONOMER | -
MNXR22320_i | H(+) + NADH(2-) + 3,24-dioxocholest-4-en-26-oyl-CoA <=> NAD(+) + 24-hydroxy-3-oxocholest-4-en-26-oyl-CoA | intracellular | 1.1.1.35 | MetaCyc_GJBD_282_MONOMER or MetaCyc_GJBD_1767_MONOMER or MetaCyc_GJBD_2800_MONOMER or MetaCyc_GJBD_3928_MONOMER | -
4-(phosphonooxy)threonine:NAD oxidoreductase | NADH(2-) + 3-ammonio-2-oxopropyl phosphate(1-) + CO(2) <=> 4-(phosphonooxy)-L-threonine + NAD(+) | intracellular | 1.1.1.262 | MetaCyc_GJBD_5222_MONOMER | -
MNXR37719_i | 5,6,7,8-tetrahydrobiopterin + NAD(+) <=> H(+) + NADH(2-) + 7,8-dihydrobiopterin | intracellular | 1.5.1.- | - | -
MNXR37718_i | 4a-hydroxytetrahydrobiopterin <=> H2O + 7,8-dihydrobiopterin | intracellular | 4.2.1.96 | MetaCyc_GJBD_1521_MONOMER | -
MNXR22348_i | NADH(2-) + H2O <=> (6S)-6beta-hydroxy-1,4,5,6-tetrahydronicotinamide adenine dinucleotide | intracellular | - | - | -
MNXR64148_i | H2O + fatty aldehyde + NAD(+) <=> 2 H(+) + NADH(2-) + a straight chain 2,3,4-saturated fatty acid | intracellular | 1.2.1.- | MetaCyc_GJBD_5012_MONOMER or MetaCyc_GJBD_5068_MONOMER | -
MNXR64149_i | diphosphate(3-) + AMP + a straight chain 2,3,4-saturated fatty acyl CoA <=> CoA + ATP + a straight chain 2,3,4-saturated fatty acid | intracellular | 6.2.1.- | MetaCyc_GJBD_4418_MONOMER or MetaCyc_GJBD_4419_MONOMER | -
MNXR22349_i | NADH(2-) + H2O <=> (6R)-6beta-hydroxy-1,4,5,6-tetrahydronicotinamide adenine dinucleotide | intracellular | - | - | -
MNXR20704_i | H2O + octanal + NAD(+) <=> 2 H(+) + NADH(2-) + octanoate | intracellular | 1.2.1.3 | MetaCyc_GJBD_560_MONOMER or MetaCyc_GJBD_846_MONOMER or MetaCyc_GJBD_2305_MONOMER or MetaCyc_GJBD_2350_MONOMER or MetaCyc_GJBD_2409_MONOMER or MetaCyc_GJBD_2538_MONOMER or MetaCyc_GJBD_3272_MONOMER or MetaCyc_GJBD_3321_MONOMER or MetaCyc_GJBD_3324_MONOMER or MetaCyc_GJBD_5434_MONOMER or MetaCyc_GJBD_5012_MONOMER or MetaCyc_GJBD_5068_MONOMER | -